modelPOA (euba/BacArena): Peptidoglycan biosynthesis
Organism: Pseudomonas aeruginosa PAO1
14 reactions and 26 genes.

1. L-Valine:2-oxoglutarate aminotransferase (RR00767)
   L-Valine + 2-Oxoglutarate <=> 3-Methyl-2-oxobutanoate + L-Glutamate
   Genes: ilvE [PA5013]

2. urea reversible transport via proton symport (2 H+) (RR10077)
   2 H+[e] + Urea[e] <=> 2 H+ + Urea
   Genes: PA1497

3. 2,4-dienoyl-CoA reductase (C10) (RR10046)
   H+ + NADPH + trans,trans-2,3,4,5-tetradehydroacyl-CoA (C10) <=> NADP+ + Trans-2,3-didehydroacyl-CoA (C10)
   Genes: fadH2 [PA4814] or fadH1 [PA3092]

4. 5,6-Dihydrouracil amidohydrolase (RR01261)
   H2O + 5,6-Dihydrouracil <=> 3-Ureidopropionate + H+
   Genes: dht [PA0441]

5. (2S,3S)-3-Hydroxy-2-methylbutanoyl-CoA hydro-liase (RR02342)
   (2S,3S)-3-Hydroxy-2-methylbutanoyl-CoA <=> H2O + 2-Methylbut-2-enoyl-CoA
   Genes: faoA [PA3014] or liuC [PA2013] or PA0744 or PA1748 or PA1821

6. 2,4-dienoyl-CoA reductase (C8) (RR10009)
   H+ + NADPH + trans,trans-2,3,4,5-tetradehydroacyl-CoA (C8) <=> NADP+ + Trans-2,3-didehydroacyl-CoA (C8)
   Genes: fadH2 [PA4814] or fadH1 [PA3092]

7. 2-Oxogluterate dehydrogenase (IR08963)
   CoA + NAD+ + 2-Oxoglutarate => NADH + CO2 + Succinyl-CoA
   Genes: sucA [PA1585] and lpd3 [PA4829] and sucB [PA1586]

8. 2-keto-4-methylthiobutyrate transamination (IR10011)
   2-keto-4-methylthiobutyrate + L-Phenylalanine => L-Methionine + 2-oxo-3-p-tolylpropanate
   Genes: PA3139

9. uricase (IR10013)
   Oxygen + 2 H2O + Urate => Allantoin + CO2 + H2O2
   Genes: PA2366

10. myo-Inositol 1-phosphate phosphahydrolase (IR00746)
   H2O + 1L-myo-Inositol 1-phosphate => myo-Inositol + Orthophosphate
   Genes: PA3818

11. 1-pyrroline dehydrogenase (IR09889)
   NAD+ + 1-pyrroline + 2 H2O => H+ + 4-Aminobutanoate + NADH
   Genes: PA5312 or PA0219 or exaC [PA1984] or PA4022 or PA4073 or PA4189 or PA4899 or PA1027

12. MDRPD (IR04238)
   5-Methylthio-5-deoxy-D-ribulose 1-phosphate => H2O + 2,3-diketo5-methylthio-1-phosphopentane
   Genes: PA1683

13. 2-keto-4-methylthiobutyrate transamination (IR10012)
   2-keto-4-methylthiobutyrate + L-Tyrosine => L-Methionine + 3-(4-hydroxyphenyl)-2-oxopropanoate
   Genes: PA3139

14. cis-1,2-Dihydroxycyclohexa-3,5-diene-1-carboxylate:NAD+oxidoreductase (IR00491)
   NAD+ + 1,6-Dihydroxy-cis-2,4-cyclohexadiene-1-carboxylic acid => H+ + Catechol + NADH + CO2
   Genes: xylL [PA2515]

Genes: ilvE, PA1497, fadH2, fadH1, dht, faoA, liuC, PA0744, PA1748, PA1821, sucA, lpd3, sucB, PA3139, PA2366, PA3818, PA5312, PA0219, exaC, PA4022, PA4073, PA4189, PA4899, PA1027, PA1683, xylL